AGORA2 Streptococcus mutans N66: Sulfur metabolism
Organism: Streptococcus mutans N66
7 reactions and 12 genes.

- S-Alkyl-L-cysteine S-oxide ⇌ 2-aminoacrylic acid + Alkyl sulfenate in the cytosol. S-Alkyl-L-cysteine S-oxide alkyl-sulfenate-lyase, encoded by WP_032497620.1 or SMU76_RS05145.
- 2 Aryl thiol + Hydroperoxide ⇌ Water + alcohol + Oxidized thiol-containing reductant (R-S-S-R) in the cytosol. thiol-containing-reductant:hydroperoxide oxidoreductase, encoded by ahpC.
- Acetoacetate + Coenzyme M + Nicotinamide adenine dinucleotide phosphate ⇌ Carbon dioxide + Nicotinamide adenine dinucleotide phosphate - reduced + 2-(2-Oxopropylthio)ethanesulfonate in the cytosol. 2-mercaptoethanesulfonate,acetoacetate:NADP+ oxidoreductase, encoded by WP_002286160.1.
- Water + S-Methyl-3-phospho-1-thio-D-glycerate ⇌ proton + S-Methyl-1-thio-D-glycerate + hydrogenphosphate in the cytosol. S-Methyl-3-phospho-1-thio-D-glycerate phosphohydrolase, encoded by I6L88_RS03245 or SMU76_RS01555.
- proton + Nicotinamide adenine dinucleotide phosphate - reduced + Oxidized thioredoxin ⇌ Nicotinamide adenine dinucleotide phosphate + Reduced thioredoxin in the cytosol. Thioredoxin reductase (EC 1.8.1.9), encoded by SMU76_RS01970 or SMU76_RS06945.
- 2 Reduced glutathione + thiosulfate(2-) ⇌ Oxidized glutathione + Hydrogen sulfide + Sulfite in the cytosol. Thiosulfate thiol sulfurtransferase, encoded by WP_002269033.1 or WP_002262745.1 or SMU76_RS06610 or I6L88_RS04155.
- Hydrogen sulfide + 2 O2 → 2 proton + sulfate in the cytosol. Hydrogen sulfide oxidation, no gene assigned.

Genes: WP_032497620.1, SMU76_RS05145, ahpC, WP_002286160.1, I6L88_RS03245, SMU76_RS01555, SMU76_RS01970, SMU76_RS06945, WP_002269033.1, WP_002262745.1, SMU76_RS06610, I6L88_RS04155